Pathway: Carbon fixation in photosynthetic organisms - Anabaena sp. YBS01
KEGG pathway ann00710
Organism: Anabaena sp. YBS01 (Prokaryotes > Bacteria > Cyanobacteriota > Anabaena)
Genes are placed on KEGG's reference pathway by orthology. The organism may not use every step.
Class: Metabolism > Energy metabolism

[Reductive pentose phosphate cycle (Calvin cycle) (module M00165, complete in this genome)]
1) CO2 + D-Ribulose 1,5-bisphosphate => 3-Phospho-D-glycerate. D-Ribulose 1,5-bisphosphate + CO2 + H2O <=> 2 3-Phospho-D-glycerate (R00024, EC 4.1.1.39). Catalysed by ribulose-bisphosphate carboxylase large chain: EH233_03155; ribulose-bisphosphate carboxylase small chain: EH233_03145.
2) 3-Phospho-D-glycerate => 3-Phospho-D-glyceroyl phosphate. ATP + 3-Phospho-D-glycerate <=> ADP + 3-Phospho-D-glyceroyl phosphate (R01512, EC 2.7.2.3). Catalysed by phosphoglycerate kinase: pgk (EH233_04455).
3) 3-Phospho-D-glyceroyl phosphate => D-Glyceraldehyde 3-phosphate. D-Glyceraldehyde 3-phosphate + Orthophosphate + NAD+ <=> 3-Phospho-D-glyceroyl phosphate + NADH + H+ (R01061, EC 1.2.1.12, 1.2.1.59). Catalysed by glyceraldehyde 3-phosphate dehydrogenase (phosphorylating): gap (EH233_22280); glyceraldehyde-3-phosphate dehydrogenase (NAD(P)+) (phosphorylating): EH233_22995. Alternatively: D-Glyceraldehyde 3-phosphate + Orthophosphate + NADP+ <=> 3-Phospho-D-glyceroyl phosphate + NADPH + H+ (R01063, EC 1.2.1.59). Catalysed by glyceraldehyde-3-phosphate dehydrogenase (NAD(P)+) (phosphorylating): EH233_22995.
4) D-Glyceraldehyde 3-phosphate <=> Glycerone phosphate (R01015, EC 5.3.1.1). Catalysed by triosephosphate isomerase (TIM): EH233_24390.
5) D-Glyceraldehyde 3-phosphate + Glycerone phosphate => D-Fructose 1,6-bisphosphate. D-Fructose 1,6-bisphosphate <=> Glycerone phosphate + D-Glyceraldehyde 3-phosphate (R01068, EC 4.1.2.13). Catalysed by fructose-bisphosphate aldolase, class II: fba (EH233_25640); fructose-bisphosphate aldolase, class I: EH233_16300.
6) D-Fructose 1,6-bisphosphate => D-Fructose 6-phosphate. D-Fructose 1,6-bisphosphate + H2O <=> D-Fructose 6-phosphate + Orthophosphate (R00762, EC 3.1.3.11). Catalysed by fructose-1,6-bisphosphatase I: EH233_08645; fructose-1,6-bisphosphatase II / sedoheptulose-1,7-bisphosphatase: glpX (EH233_25020).
7) D-Fructose 6-phosphate + D-Glyceraldehyde 3-phosphate <=> D-Erythrose 4-phosphate + D-Xylulose 5-phosphate (R01067, EC 2.2.1.1). Catalysed by transketolase: EH233_08520, tkt (EH233_21940).
8) D-Erythrose 4-phosphate + Glycerone phosphate => Sedoheptulose 1,7-bisphosphate. Sedoheptulose 1,7-bisphosphate <=> Glycerone phosphate + D-Erythrose 4-phosphate (R01829, EC 4.1.2.13). Catalysed by fructose-bisphosphate aldolase, class II: fba; fructose-bisphosphate aldolase, class I: EH233_16300.
9) From the product of step 7: D-Erythrose 4-phosphate + D-Fructose 6-phosphate => Sedoheptulose 7-phosphate + D-Glyceraldehyde 3-phosphate. Sedoheptulose 7-phosphate + D-Glyceraldehyde 3-phosphate <=> D-Erythrose 4-phosphate + D-Fructose 6-phosphate (R08575, EC 2.2.1.2). Catalysed by transaldolase: tal (EH233_08650), EH233_22270.
10) From the product of step 8: Sedoheptulose 1,7-bisphosphate => Sedoheptulose 7-phosphate. Sedoheptulose 1,7-bisphosphate + H2O <=> Sedoheptulose 7-phosphate + Orthophosphate (R01845, EC 3.1.3.11, 3.1.3.37). Catalysed by fructose-1,6-bisphosphatase II / sedoheptulose-1,7-bisphosphatase: glpX.
11) Sedoheptulose 7-phosphate + D-Glyceraldehyde 3-phosphate <=> D-Ribose 5-phosphate + D-Xylulose 5-phosphate (R01641, EC 2.2.1.1). Catalysed by transketolase: EH233_08520, tkt.
12) D-Ribose 5-phosphate <=> D-Ribulose 5-phosphate (R01056, EC 5.3.1.6). Catalysed by ribose 5-phosphate isomerase A: rpiA (EH233_03755).
13) From the product of step 11: D-Xylulose 5-phosphate => D-Ribulose 5-phosphate. D-Ribulose 5-phosphate <=> D-Xylulose 5-phosphate (R01529, EC 5.1.3.1). Catalysed by ribulose-phosphate 3-epimerase: EH233_01930.
14) D-Ribulose 5-phosphate => D-Ribulose 1,5-bisphosphate. ATP + D-Ribulose 5-phosphate <=> ADP + D-Ribulose 1,5-bisphosphate (R01523, EC 2.7.1.19). Catalysed by phosphoribulokinase: EH233_04410, EH233_25400.

[CAM (Crassulacean acid metabolism), dark (module M00168, complete in this genome)]
1) Phosphoenolpyruvate + CO2 => Oxaloacetate. Orthophosphate + Oxaloacetate <=> H2O + Phosphoenolpyruvate + CO2 (R00345, EC 4.1.1.31). Catalysed by phosphoenolpyruvate carboxylase: EH233_08270.
2) Oxaloacetate => (S)-Malate. (S)-Malate + NAD+ <=> Oxaloacetate + NADH + H+ (R00342, EC 1.1.1.37). Catalysed by malate dehydrogenase: mdh (EH233_11855).

[Compounds on the reference map, across all species]
H2O; CO2; Pyruvate; Oxaloacetate; L-Alanine; L-Aspartate; Phosphoenolpyruvate; D-Fructose 6-phosphate; Glycerone phosphate; D-Ribose 5-phosphate; D-Glyceraldehyde 3-phosphate; (S)-Malate; 3-Phospho-D-glycerate; D-Ribulose 5-phosphate; D-Xylulose 5-phosphate; 3-Phospho-D-glyceroyl phosphate; D-Erythrose 4-phosphate; D-Fructose 1,6-bisphosphate; Sedoheptulose 1,7-bisphosphate; D-Ribulose 1,5-bisphosphate; Sedoheptulose 7-phosphate

[Modules complete in this genome]
CAM (Crassulacean acid metabolism), dark (M00168)
Reductive pentose phosphate cycle (Calvin cycle) (M00165)

[Related pathways]
Glycolysis / Gluconeogenesis; Phenylalanine, tyrosine and tryptophan biosynthesis; Glyoxylate and dicarboxylate metabolism; Other carbon fixation pathways
